One subsystem of AGORA 1.03 Bifidobacterium thermophilum RBL67, a genome-scale metabolic model of Bifidobacterium thermophilum RBL67: 4 reactions and 4 genes.

reaction | equation | compartment | EC | gene rule | PMID
D-Glyceraldehyde:NAD+ Oxidoreductase Ec:1.2.1.3 | D-Glyceraldehyde + H2O + NAD+ ⇌ D-glycerate + 2 H+ + NADH | cytosol | - | g.31452.CDS.1293 | -
ATP:(R)-Glycerate 3-Phosphotransferase Ec:2.7.1.31 | ATP + D-glycerate → 3-Phospho-D-glycerate + ADP + H+ | cytosol | - | g.31452.CDS.283 or g.31452.CDS.163 | -
Isocitrate:NADP+ Oxidoreductase (Decarboxylating) Ec:1.1.1.42 | Isocitrate + NADP+ ⇌ oxalatosuccinate(3-) + H+ + NADPH | cytosol | 1.1.1.42 | g.31452.CDS.859 | -
Oxalosuccinate:NADP+ Oxidoreductase (Decarboxylating) Ec:1.1.1.42 | oxalatosuccinate(3-) + H+ → 2-Oxoglutarate + CO2 | cytosol | 1.1.1.42 | g.31452.CDS.859 | -

Genes: g.31452.CDS.859, g.31452.CDS.283, g.31452.CDS.163, g.31452.CDS.1293

Subsystem: Unassigned